GCA_009680455.1 (dienerlab/2026_strain_course): EXC-STARCH-N27
Organism: an organism or community that the file does not name
9 reactions and 5 genes.

- H2O + ATP → Phosphate + H+ + ADP in the cytosol. ATP phosphohydrolase (protein-secreting) (EC 7.1.2.2), encoded by WKRD01000008_1_31 or WKRD01000009_1_32 or WKRD01000003_1_101 or WKRD01000008_1_154 or WKRD01000008_1_97. KEGG R00086; MetaNetX MNXR96131.
- H2O [cytosol] + ATP [cytosol] + Maltose [extracellular space] → Phosphate [cytosol] + H+ [cytosol] + ADP [cytosol] + Maltose [cytosol]. Maltose-ABC transport (EC 3.6.3.18, 3.6.3.19, 3.A.1.1.-), encoded by WKRD01000003_1_101 or WKRD01000008_1_154 or WKRD01000008_1_97. MetaNetX MNXR101362.
- H2O [cytosol] + ATP [cytosol] + Amylotriose [extracellular space] → Phosphate [cytosol] + H+ [cytosol] + ADP [cytosol] + Amylotriose [cytosol]. ATP phosphohydrolase (disaccharide-importing) (EC 7.5.2.1), encoded by WKRD01000003_1_101 or WKRD01000008_1_154 or WKRD01000008_1_97. MetaNetX MNXR101358.
- 26 H2O + starch (n=27, 3xalpha1-6, 23xalpha1-4)-e0 → 27 D-Glucose in the extracellular space. gamma-amylase (exo, acting on n=27 starch) (EC 3.2.1.3), no gene assigned.
- 12 H2O + Maltotridecaose-e0 → 13 D-Glucose in the extracellular space. gamma-amylase (exo, acting on maltotridecaose) (EC 3.2.1.3), no gene assigned.
- 10 H2O + Maltoundecaose-e0 → 11 D-Glucose in the extracellular space. gamma-amylase (exo, acting on Maltoundecaose) (EC 3.2.1.3), no gene assigned.
- 7 H2O + Maltooctaose-e0 → 8 D-Glucose in the extracellular space. gamma-amylase (exo, acting on Maltooctaose) (EC 3.2.1.3), no gene assigned.
- 5 H2O + Maltohexaose-e0 → 6 D-Glucose in the extracellular space. gamma-amylase (exo, acting on Maltohexaose) (EC 3.2.1.3), no gene assigned.
- 18 H2O + starch (n=19, 3xalpha1-6, 15xalpha1-4)-e0 → 19 D-Glucose in the extracellular space. gamma-amylase (exo, acting on n=19 starch) (EC 3.2.1.3), no gene assigned.

Genes: WKRD01000008_1_31, WKRD01000009_1_32, WKRD01000003_1_101, WKRD01000008_1_154, WKRD01000008_1_97